Cardiolipin Biosynthesis CL(i-12:0/a-21:0/a-15:0/i-16:0) (SMP0050460, PW051368)

Organism: Homo sapiens
Category: Disease

Description:
Cardiolipin (CL) is an important component of the inner mitochondrial membrane where it constitutes about 20% of the total lipid composition. It is essential for the optimal function of numerous enzymes that are involved in mitochondrial energy metabolism. (Wikipedia) Cardiolipin biosynthesis occurs mainly in the mitochondria, but there also exists an alternative synthesis route for CDP-diacylglycerol that takes place in the endoplasmic reticulum. This second route may supplement this pathway. All membrane-localized enzymes are coloured dark green in the image. First, dihydroxyacetone phosphate (or glycerone phosphate) from glycolysis is used by the cytosolic enzyme glycerol-3-phosphate dehydrogenase [NAD(+)] to synthesize sn-glycerol 3-phosphate. Second, the mitochondrial outer membrane enzyme glycerol-3-phosphate acyltransferase esterifies an acyl-group to the sn-1 position of sn-glycerol 3-phosphate to form 1-acyl-sn-glycerol 3-phosphate (lysophosphatidic acid or LPA). Third, the enzyme 1-acyl-sn-glycerol-3-phosphate acyltransferase converts LPA into phosphatidic acid (PA or 1,2-diacyl-sn-glycerol 3-phosphate) by esterifying an acyl-group to the sn-2 position of the glycerol backbone. PA is then transferred to the inner mitochondrial membrane to continue cardiolipin synthesis. Fourth, magnesium-dependent phosphatidate cytidylyltransferase catalyzes the conversion of PA into CDP-diacylglycerol. Fifth, CDP-diacylglycerol--glycerol-3-phosphate 3-phosphatidyltransferase synthesizes phosphatidylglycerophosphate (PGP). Sixth, phosphatidylglycerophosphatase and protein-tyrosine phosphatase dephosphorylates PGP to form phosphatidylglycerol (PG). Last, cardiolipin synthase catalyzes the synthesis of cardiolipin by transferring a phosphatidyl group from a second CDP-diacylglycerol to PG. It requires a divalent metal cation cofactor. Newly synthesized cardiolipins undergo remodeling, a process carried out by the enzyme tafazzin. A mutated tafazzin gene disrupts this post-synthetic remodeling and causes Barth syndrome (BTHS), an X-linked human disease (PMID: 16973164). BTHS patients seem to lack acyl specificity and consequently, many potential cardiolipin species can exist (PMID: 16226238).

Reactions and transport:
1. NADH + Dihydroxyacetone phosphate + Hydrogen Ion => NAD + Glycerol 3-phosphate; catalysed by Glycerol-3-phosphate dehydrogenase [NAD(+)], cytoplasmic (GPD1)
2. Isododecanoyl-CoA + Glycerol 3-phosphate => Coenzyme A + LPA(i-12:0/0:0); catalysed by Glycerol-3-phosphate acyltransferase 1, mitochondrial (GPAM)
3. LPA(i-12:0/0:0) + Anteisoheneicosanoyl-CoA => Coenzyme A + PA(i-12:0/a-21:0); catalysed by 1-acyl-sn-glycerol-3-phosphate acyltransferase epsilon (AGPAT5)
4. Cytidine triphosphate + PA(i-12:0/a-21:0) => CDP-DG(i-12:0/a-21:0) + Pyrophosphate; catalysed by Phosphatidate cytidylyltransferase 2 (CDS2); EC 2.7.7.41
5. CDP-DG(i-12:0/a-21:0) + Glycerol 3-phosphate => Cytidine monophosphate + PGP(i-12:0/a-21:0); catalysed by CDP-diacylglycerol--glycerol-3-phosphate 3-phosphatidyltransferase, mitochondrial (PGS1); EC 2.7.8.5
6. Water + PGP(i-12:0/a-21:0) => Phosphate + PG(i-12:0/a-21:0); catalysed by Phosphatidylglycerophosphatase and protein-tyrosine phosphatase 1 (PTPMT1)
7. CDP-DG(a-15:0/i-16:0) + PG(i-12:0/a-21:0) => Cytidine monophosphate + CL(i-12:0/a-21:0/a-15:0/i-16:0); catalysed by Cardiolipin synthase (CRLS1)

Linked pathways:
Glycolysis via Dihydroxyacetone phosphate

Proteins:
Phosphatidate cytidylyltransferase 2 (CDS2, O95674); Cardiolipin synthase (CRLS1, Q9UJA2); CDP-diacylglycerol--glycerol-3-phosphate 3-phosphatidyltransferase, mitochondrial (PGS1, Q32NB8); Glycerol-3-phosphate acyltransferase 1, mitochondrial (GPAM, Q9HCL2); Glycerol-3-phosphate dehydrogenase [NAD(+)], cytoplasmic (GPD1, P21695); Phosphatidylglycerophosphatase and protein-tyrosine phosphatase 1 (PTPMT1, Q8WUK0); 1-acyl-sn-glycerol-3-phosphate acyltransferase epsilon (AGPAT5, Q9NUQ2)

Metabolites:
Anteisoheneicosanoyl-CoA; CDP-DG(a-15:0/i-16:0); CDP-DG(i-12:0/a-21:0); CL(i-12:0/a-21:0/a-15:0/i-16:0); Coenzyme A; Cytidine monophosphate; Cytidine triphosphate; Dihydroxyacetone phosphate; Glycerol 3-phosphate; Hydrogen Ion; Isododecanoyl-CoA; LPA(i-12:0/0:0); NAD; NADH; PA(i-12:0/a-21:0); PG(i-12:0/a-21:0); PGP(i-12:0/a-21:0); Phosphate; Pyrophosphate; Water

References:
PMID 16678169, PMID 21173190, PMID 22409430, PMID 18238778, PMID 16460752, PMID 24549054, PMID 7772607, PMID 14702039, PMID 17974005